guanosine ribonucleotides de novo biosynthesis in Oribacterium sp. P6A1
Subsystem of Oribacterium_sp._P6A1_[OrispP6A1_FD]-draft (thh32/MiMiC2), a genome-scale metabolic model of Oribacterium sp. P6A1. It holds 5 reactions and 2 genes.

1. IMP:NAD+ oxidoreductase, EC 1.1.1.205, 1.2.1.14
   H2O + NAD + IMP <-> H+ + NADH + XMP  (cytosol)
   Genes: scaffold00015_17117_15717
   KEGG R01130; MetaNetX MNXR100830

2. Xanthosine-5'-phosphate:ammonia ligase (AMP-forming), EC 6.3.5.2, 6.3.4.1
   NH3 + ATP + XMP -> PPi + 3 H+ + AMP + GMP  (cytosol)
   Genes: scaffold00022_29703_30647
   KEGG R01230; MetaNetX MNXR100383

3. Xanthosine-5'-phosphate:L-glutamine amido-ligase (AMP-forming), EC 6.3.5.2, 6.3.4.1
   H2O + ATP + L-Glutamine + XMP -> PPi + 3 H+ + L-Glutamate + AMP + GMP  (cytosol)
   Genes: scaffold00022_29703_30647
   KEGG R01231; MetaNetX MNXR100384

4. 6-thioinosine 5'-monophosphate:NAD+ oxidoreductase, EC 1.1.1.205, 1.2.1.14
   H2O + NAD + 6-Thioinosine 5'-monophosphate <-> H+ + NADH + 6-Thioxanthine 5'-monophosphate  (cytosol)
   Genes: scaffold00015_17117_15717
   KEGG R08240; MetaNetX MNXR95106

5. 6-thioxanthine 5'-monophosphate:L-glutamine amido-ligase (AMP-forming), EC 6.3.5.2, 6.3.4.1
   H2O + ATP + L-Glutamine + 6-Thioxanthine 5'-monophosphate -> PPi + 3 H+ + L-Glutamate + AMP + 6-Thioguanosine monophosphate  (cytosol)
   Genes: scaffold00022_29703_30647
   KEGG R08244; MetaNetX MNXR95107